One subsystem of lane821s003040_bin.1.o (franciscozorrilla/soil_auxo), a genome-scale metabolic model of an organism or community that the file does not name: 16 reactions and 15 genes.
The model file names no subsystems; reactions are grouped by the subsystem or pathway that their identifiers have in BiGG, VMH, KEGG or MetaCyc, so a group may be only a fragment of its pathway.

1. Acetolactate synthase, EC 2.2.1.6
   H+ + 2 Pyruvate → (S)-2-Acetolactate + CO2  (cytosol)
   Genes: k141_69_flag_1_multi_1059_8227_len_143472_77 or k141_69_flag_1_multi_1059_8227_len_143472_78 or (k141_141_flag_0_multi_623_9636_len_411142_38 and k141_141_flag_0_multi_623_9636_len_411142_39)

2. Ketol-acid reductoisomerase (2,3-dihydroxy-3-methylbutanoate), EC 1.1.1.383, 1.1.1.86
   (R)-2,3-Dihydroxy-3-methylbutanoate + NADP+ ⇌ (S)-2-Acetolactate + H+ + NADPH  (cytosol)
   Genes: k141_141_flag_0_multi_623_9636_len_411142_40

3. Acyl CoA dehydrogenase  isobutyryl CoA, EC 1.3.99.2
   2 Isobutyryl-CoA + O2 → 2 2-Methylprop-2-enoyl-CoA + 2 H2O  (cytosol)
   Genes: k141_141_flag_0_multi_623_9636_len_411142_166 or k141_93_flag_0_multi_827_7126_len_178939_48

4. Dihydroxy-acid dehydratase (2,3-dihydroxy-3-methylbutanoate), EC 4.2.1.9
   (R)-2,3-Dihydroxy-3-methylbutanoate → 3-Methyl-2-oxobutanoate + H2O  (cytosol)
   Genes: k141_129_flag_0_multi_501_9712_len_418100_56

5. 2-isopropylmalate synthase, EC 2.3.3.13
   3-Methyl-2-oxobutanoate + Acetyl-CoA + H2O → 3-Carboxy-3-hydroxy-4-methylpentanoate + CoA + H+  (cytosol)
   Genes: k141_141_flag_0_multi_623_9636_len_411142_41

6. 2-isopropylmalate hydratase, EC 4.2.1.33
   2-Isopropylmaleate + H2O ⇌ 3-Carboxy-3-hydroxy-4-methylpentanoate  (cytosol)
   Genes: k141_141_flag_0_multi_623_9636_len_411142_43 and k141_141_flag_0_multi_623_9636_len_411142_44

7. Valine dehydrogenase, EC 1.4.1.23, 1.4.1.9
   H2O + NAD+ + L-Valine ⇌ 3-Methyl-2-oxobutanoate + H+ + NADH + Ammonium  (cytosol)
   Genes: k141_129_flag_0_multi_501_9712_len_418100_305

8. 3-isopropylmalate dehydrogenase, EC 1.1.1.85
   3-Carboxy-2-hydroxy-4-methylpentanoate + NAD+ → 3-Carboxy-4-methyl-2-oxopentanoate + H+ + NADH  (cytosol)
   Genes: k141_141_flag_0_multi_623_9636_len_411142_42

9. 2-Oxo-4-methyl-3-carboxypentanoate decarboxylation, EC 1.1.1.85
   3-Carboxy-4-methyl-2-oxopentanoate + H+ → 4-Methyl-2-oxopentanoate + CO2  (cytosol)
   Genes: none (spontaneous)

10. L leucine dehydrogenase, EC 1.4.1.9
   H2O + L-Leucine + NAD+ ⇌ 4-Methyl-2-oxopentanoate + H+ + NADH + Ammonium  (cytosol)
   Genes: k141_129_flag_0_multi_501_9712_len_418100_305

11. 3-isopropylmalate dehydratase, EC 4.2.1.33
   3-Carboxy-2-hydroxy-4-methylpentanoate ⇌ 2-Isopropylmaleate + H2O  (cytosol)
   Genes: k141_141_flag_0_multi_623_9636_len_411142_43 and k141_141_flag_0_multi_623_9636_len_411142_44

12. Methylmalonate semialdehyde dehydrogenase, EC 1.2.1.27
   2-Methyl-3-oxopropanoate + CoA + NAD+ → CO2 + NADH + Propanoyl-CoA  (cytosol)
   Genes: k141_118_flag_0_multi_1301_7908_len_149416_83

13. L-threonine deaminase, EC 4.3.1.19
   L-Threonine → 2-Oxobutanoate + Ammonium  (cytosol)
   Genes: k141_129_flag_0_multi_501_9712_len_418100_48

14. 2-aceto-2-hydroxybutanoate synthase, EC 2.2.1.6
   2-Oxobutanoate + H+ + Pyruvate → (S)-2-Aceto-2-hydroxybutanoate + CO2  (cytosol)
   Genes: k141_69_flag_1_multi_1059_8227_len_143472_77 or k141_69_flag_1_multi_1059_8227_len_143472_78 or (k141_141_flag_0_multi_623_9636_len_411142_38 and k141_141_flag_0_multi_623_9636_len_411142_39)

15. Ketol-acid reductoisomerase (2-Acetolactate), EC 1.1.1.86
   (S)-2-Aceto-2-hydroxybutanoate + H+ + NADPH ⇌ (R)-2,3-Dihydroxy-3-methylpentanoate + NADP+  (cytosol)
   Genes: k141_141_flag_0_multi_623_9636_len_411142_40

16. Dihydroxy-acid dehydratase (2,3-dihydroxy-3-methylpentanoate), EC 4.2.1.9
   (R)-2,3-Dihydroxy-3-methylpentanoate → (S)-3-Methyl-2-oxopentanoate + H2O  (cytosol)
   Genes: k141_129_flag_0_multi_501_9712_len_418100_56

Genes: k141_69_flag_1_multi_1059_8227_len_143472_77, k141_69_flag_1_multi_1059_8227_len_143472_78, k141_141_flag_0_multi_623_9636_len_411142_38, k141_141_flag_0_multi_623_9636_len_411142_39, k141_141_flag_0_multi_623_9636_len_411142_166, k141_93_flag_0_multi_827_7126_len_178939_48, k141_129_flag_0_multi_501_9712_len_418100_56, k141_141_flag_0_multi_623_9636_len_411142_42, k141_141_flag_0_multi_623_9636_len_411142_43, k141_141_flag_0_multi_623_9636_len_411142_44, k141_141_flag_0_multi_623_9636_len_411142_41, k141_141_flag_0_multi_623_9636_len_411142_40, k141_129_flag_0_multi_501_9712_len_418100_305, k141_118_flag_0_multi_1301_7908_len_149416_83, k141_129_flag_0_multi_501_9712_len_418100_48

Subsystem: Valine, leucine, and isoleucine metabolism